The Consensus Genome-Scale Metabolic Model of Yeast (hongzhonglu/digital_cell_course): Transport [c, m]
Organism: Saccharomyces cerevisiae S288C
107 reactions and 24 genes.

reaction | equation | compartment | EC | gene rule | PMID
r_1100: 3-hexaprenyl-4,5-dihydroxybenzoate transport | 3-hexaprenyl-4,5-dihydroxybenzoic acid [cytoplasm] <-> 3-hexaprenyl-4,5-dihydroxybenzoic acid [mitochondrion] | several | - | - | 11583838
r_1110: ADP/ATP transporter | ADP [cytoplasm] + ATP [mitochondrion] <-> ADP [mitochondrion] + ATP [cytoplasm] | several | - | PET9 or AAC3 or AAC1 | 22672422, 7003152, 14998997
r_1129: coenzyme A transport | CoA [cytoplasm] -> CoA [mitochondrion] | several | - | LEU5 | 11158296
r_1137: D-lactate transport | (R)-lactate [cytoplasm] + H+ [cytoplasm] -> (R)-lactate [mitochondrion] + H+ [mitochondrion] | several | - | - | 14871487
r_1138: D-lactate/pyruvate antiport | (R)-lactate [cytoplasm] + pyruvate [mitochondrion] <-> (R)-lactate [mitochondrion] + pyruvate [cytoplasm] | several | - | - | 14871487
r_1179: iron (II) transport | iron(2+) [cytoplasm] -> iron(2+) [mitochondrion] | several | - | MRS3 or MRS4 | 9660806
r_1182: isopentenyl diphosphate transport | isopentenyl diphosphate [cytoplasm] <-> isopentenyl diphosphate [mitochondrion] | several | - | - | 11583838
r_1194: L-glutamate transport | L-glutamate [cytoplasm] -> L-glutamate [mitochondrion] | several | - | AGC1 | 14622413
r_1226: malate transport | (S)-malate [cytoplasm] + phosphate [mitochondrion] -> (S)-malate [mitochondrion] + phosphate [cytoplasm] | several | - | DIC1 | -
r_1229: NAD transport | NAD [cytoplasm] -> NAD [mitochondrion] | several | - | YEA6 or YIA6 | 16291748, 9169870
r_1237: ornithine transport | H+ [cytoplasm] + ornithine [mitochondrion] -> H+ [mitochondrion] + ornithine [cytoplasm] | several | - | ORT1 | 10428783
r_1239: oxaloacetate transport | H+ [cytoplasm] + oxaloacetate [cytoplasm] -> H+ [mitochondrion] + oxaloacetate [mitochondrion] | several | - | OAC1 | -
r_1242: pentaprenyl diphosphate transport | pentaprenyl diphosphate [cytoplasm] <-> pentaprenyl diphosphate [mitochondrion] | several | - | - | 11583838
r_1245: phosphate transport | H+ [cytoplasm] + phosphate [cytoplasm] -> H+ [mitochondrion] + phosphate [mitochondrion] | several | - | PIC2 or MIR1 | -
r_1256: S-adenosyl-L-methionine transport | S-adenosyl-L-methionine [cytoplasm] <-> S-adenosyl-L-methionine [mitochondrion] | several | - | PET8 | 14609944
r_1264: succinate transport | phosphate [mitochondrion] + succinate [cytoplasm] -> phosphate [cytoplasm] + succinate [mitochondrion] | several | - | DIC1 | -
r_1265: succinate-fumarate transport | fumarate [mitochondrion] + succinate [cytoplasm] -> fumarate [cytoplasm] + succinate [mitochondrion] | several | - | SFC1 | 9395087
r_1567: 2-dehydro-3-deoxy-D-arabino-heptonate7-phohsphate transport | 7-phospho-2-dehydro-3-deoxy-D-arabino-heptonic acid [cytoplasm] <-> 7-phospho-2-dehydro-3-deoxy-D-arabino-heptonic acid [mitochondrion] | several | - | - | -
r_1568: 2-dehydropantoate transport | 2-dehydropantoate [cytoplasm] <-> 2-dehydropantoate [mitochondrion] | several | - | - | -
r_1574: 2-isopropylmalate transport | 2-isopropylmalate [cytoplasm] <-> 2-isopropylmalate [mitochondrion] | several | - | OAC1 | -
r_1576: 2-methyl-1-butanol transport | 2-methylbutanol [cytoplasm] <-> 2-methylbutanol [mitochondrion] | several | - | - | -
r_1579: 2-methylbutanal transport | 2-methylbutanal [cytoplasm] <-> 2-methylbutanal [mitochondrion] | several | - | - | -
r_1583: 2-methylpropanal transport | isobutyraldehyde [cytoplasm] <-> isobutyraldehyde [mitochondrion] | several | - | - | -
r_1585: 2-oxobutanoate transporter | 2-oxobutanoate [cytoplasm] <-> 2-oxobutanoate [mitochondrion] | several | - | AQR1 or JEN1 | -
r_1591: 2-phenylethanol transport | 2-phenylethanol [mitochondrion] <-> 2-phenylethanol [cytoplasm] | several | - | - | -
r_1595: 3-carboxy-4-methyl-2-oxopentanoate transport | (2S)-2-isopropyl-3-oxosuccinate [cytoplasm] <-> (2S)-2-isopropyl-3-oxosuccinate [mitochondrion] | several | - | - | -
r_1596: 3-methyl-2-oxopentanoate transport | (S)-3-methyl-2-oxopentanoate [cytoplasm] <-> (S)-3-methyl-2-oxopentanoate [mitochondrion] | several | - | - | -
r_1600: 3-methylbutanal transport | 3-methylbutanal [cytoplasm] <-> 3-methylbutanal [mitochondrion] | several | - | - | -
r_1601: 3-octaprenyl-4-hydroxybenzoate transport | 3-hexaprenyl-4-hydroxybenzoic acid [cytoplasm] <-> 3-hexaprenyl-4-hydroxybenzoic acid [mitochondrion] | several | - | - | -
r_1606: 4-aminobenzoate transport | 4-aminobenzoate [cytoplasm] <-> 4-aminobenzoate [mitochondrion] | several | - | - | -
r_1607: 4-aminobutanal transport | 4-aminobutanal [cytoplasm] <-> 4-aminobutanal [mitochondrion] | several | - | - | -
r_1608: 4-aminobutyrate transport | gamma-aminobutyrate [cytoplasm] <-> gamma-aminobutyrate [mitochondrion] | several | - | - | -
r_1609: 4-hydroxy-2-oxoglutarate transport | 4-hydroxy-2-oxoglutarate [cytoplasm] <-> 4-hydroxy-2-oxoglutarate [mitochondrion] | several | - | - | -
r_1611: 4-hydroxybenzoate transport | 4-hydroxybenzoate [cytoplasm] <-> 4-hydroxybenzoate [mitochondrion] | several | - | - | -
r_1622: 5-aminolevulinate transport | 5-aminolevulinate [cytoplasm] <-> 5-aminolevulinate [mitochondrion] | several | - | - | -
r_1632: acetaldehyde transport | acetaldehyde [mitochondrion] <-> acetaldehyde [cytoplasm] | several | - | - | -
r_1640: adenine transport | adenine [cytoplasm] <-> adenine [mitochondrion] | several | - | - | -
r_1658: asparagine transport | L-asparagine [cytoplasm] -> L-asparagine [mitochondrion] | several | - | GNP1 | -
r_1696: CO2 transport | CO2 [cytoplasm] <-> CO2 [mitochondrion] | several | - | - | -
r_1708: D-erythrose 4-phosphate transport | D-erythrose 4-phosphate [cytoplasm] <-> D-erythrose 4-phosphate [mitochondrion] | several | - | - | -
r_1738: dhnpt transport | 7,8-dihydroneopterin [cytoplasm] <-> 7,8-dihydroneopterin [mitochondrion] | several | - | - | -
r_1743: dihydrofolate transport | dihydrofolic acid [cytoplasm] <-> dihydrofolic acid [mitochondrion] | several | - | - | -
r_1745: dihydropteroate transport | 7,8-dihydropteroate [cytoplasm] <-> 7,8-dihydropteroate [mitochondrion] | several | - | - | -
r_1746: dihydroxyacetone phosphate transport | dihydroxyacetone phosphate [mitochondrion] <-> dihydroxyacetone phosphate [cytoplasm] | several | - | - | 22672422
r_1763: ethanol transport, mitochondrial | ethanol [cytoplasm] <-> ethanol [mitochondrion] | several | - | - | -
r_1766: farnesyl diphosphate transport | farnesyl diphosphate [cytoplasm] <-> farnesyl diphosphate [mitochondrion] | several | - | - | -
r_1794: formate transport | formate [mitochondrion] -> formate [cytoplasm] | several | - | - | -
r_1809: glycerol-3-phosphate shuttle | glycerol 3-phosphate [cytoplasm] <-> glycerol 3-phosphate [mitochondrion] | several | - | - | 22672422
r_1811: glycine transport | L-glycine [cytoplasm] <-> L-glycine [mitochondrion] | several | - | YMC1 | -
r_1812: glycoaldehyde transport | glycolaldehyde [cytoplasm] <-> glycolaldehyde [mitochondrion] | several | - | - | -
r_1819: guanine transport | guanine [cytoplasm] <-> guanine [mitochondrion] | several | - | - | -
r_1822: guanosine transport | guanosine [cytoplasm] -> guanosine [mitochondrion] | several | - | - | -
r_1840: hydroxymethylglutaryl-CoA transport | 3-hydroxy-3-methylglutaryl-CoA [cytoplasm] <-> 3-hydroxy-3-methylglutaryl-CoA [mitochondrion] | several | - | - | -
r_1844: indole-3-acetaldehyde transport | indol-3-ylacetaldehyde [cytoplasm] <-> indol-3-ylacetaldehyde [mitochondrion] | several | - | - | -
r_1846: indole-3-acetate transport | indole-3-acetate [cytoplasm] <-> indole-3-acetate [mitochondrion] | several | - | - | -
r_1864: isoamyl alcohol transport | isoamylol [cytoplasm] <-> isoamylol [mitochondrion] | several | - | - | -
r_1869: isobutyl alcohol transport | isobutanol [cytoplasm] <-> isobutanol [mitochondrion] | several | - | - | -
r_1874: L-alanine transport | L-alanine [mitochondrion] -> L-alanine [cytoplasm] | several | - | - | -
r_1884: L-erythro-4-hydroxyglutamate transport | erythro-4-hydroxy-L-glutamic acid [cytoplasm] <-> erythro-4-hydroxy-L-glutamic acid [mitochondrion] | several | - | - | -
r_1898: L-isoleucine transport | L-isoleucine [mitochondrion] -> L-isoleucine [cytoplasm] | several | - | - | -
r_1905: L-proline transport | L-proline [cytoplasm] <-> L-proline [mitochondrion] | several | - | - | -
r_1935: methionine transport | L-methionine [mitochondrion] -> L-methionine [cytoplasm] | several | - | GNP1 | -
r_1965: NH3 transport | ammonium [cytoplasm] <-> ammonium [mitochondrion] | several | - | - | -
r_1978: O2 transport | oxygen [cytoplasm] <-> oxygen [mitochondrion] | several | - | - | -
r_1996: panthetheine 4'-phosphate transport | pantetheine 4'-phosphate [cytoplasm] <-> pantetheine 4'-phosphate [mitochondrion] | several | - | - | -
r_2003: phenylacetaldehyde transport | phenylacetaldehyde [cytoplasm] <-> phenylacetaldehyde [mitochondrion] | several | - | - | -
r_2004: phenylalanine transport | L-phenylalanine [cytoplasm] -> L-phenylalanine [mitochondrion] | several | - | - | -
r_2022: protoporphyrinogen IX transport | protoporphyrinogen [cytoplasm] <-> protoporphyrinogen [mitochondrion] | several | - | - | -
r_2023: PRPP transport | PRPP [cytoplasm] <-> PRPP [mitochondrion] | several | - | - | -
r_2032: pyrophosphate transport | diphosphate [cytoplasm] <-> diphosphate [mitochondrion] | several | - | - | -
r_2036: quinolinate transport | quinolinate [cytoplasm] <-> quinolinate [mitochondrion] | several | - | - | -
r_2039: riboflavin transport | riboflavin [cytoplasm] -> riboflavin [mitochondrion] | several | - | - | -
r_2042: S-adenosyl-L-homocysteine transport | S-adenosyl-L-homocysteine [cytoplasm] <-> S-adenosyl-L-homocysteine [mitochondrion] | several | - | - | -
r_2045: serine transport | L-serine [cytoplasm] <-> L-serine [mitochondrion] | several | - | GNP1 | -
r_2072: threonine transport | L-threonine [cytoplasm] -> L-threonine [mitochondrion] | several | - | GNP1 | -
r_2082: tryptophan transport | L-tryptophan [cytoplasm] -> L-tryptophan [mitochondrion] | several | - | - | -
r_2085: tryptophol transport | tryptophol [cytoplasm] <-> tryptophol [mitochondrion] | several | - | - | -
r_2086: tyrosine transport | L-tyrosine [cytoplasm] -> L-tyrosine [mitochondrion] | several | - | - | -
r_2093: valine transport | L-valine [cytoplasm] <-> L-valine [mitochondrion] | several | - | - | -
r_2096: water diffusion | H2O [cytoplasm] <-> H2O [mitochondrion] | several | - | - | -
r_2129: proton leak | H+ [cytoplasm] -> H+ [mitochondrion] | several | - | - | 22672422
r_4040: heme a transport | heme a [mitochondrion] <-> heme a [cytoplasm] | several | - | - | -
r_4476: N-acetyl-L-glutamate transport | N-acetyl-L-glutamate [cytoplasm] <-> N-acetyl-L-glutamate [mitochondrion] | several | - | - | -
r_4605: nicotinate transport | H+ [cytoplasm] + nicotinate [cytoplasm] <-> H+ [mitochondrion] + nicotinate [mitochondrion] | several | - | - | -
r_4608: propionyl-CoA transport | ATP [cytoplasm] + H2O [cytoplasm] + propionyl-CoA [cytoplasm] -> ADP [mitochondrion] + H+ [mitochondrion] + phosphate [mitochondrion] + propionyl-CoA [mitochondrion] | several | - | - | -
r_4613: oleate transport | oleate [cytoplasm] <-> oleate [mitochondrion] | several | - | - | -
r_4615: L-glutamine transport | L-glutamine [cytoplasm] <-> L-glutamine [mitochondrion] | several | - | - | -
r_4621: O-acetyl-L-serine transport | O-acetyl-L-serine [cytoplasm] <-> O-acetyl-L-serine [mitochondrion] | several | - | - | -
r_4622: hydrogen sulfide transport | hydrogen sulfide [cytoplasm] <-> hydrogen sulfide [mitochondrion] | several | - | - | -
r_4623: L-cysteinylglycine transport | H+ [cytoplasm] + L-cysteinylglycine [cytoplasm] <-> H+ [mitochondrion] + L-cysteinylglycine [mitochondrion] | several | - | - | -
r_4625: thiosulfate transport | thiosulfate [cytoplasm] <-> thiosulfate [mitochondrion] | several | - | - | -
r_4626: sulphite transport | sulphite [cytoplasm] <-> sulphite [mitochondrion] | several | - | - | -
r_4634: ethyl hexanoate transport, mitochondrial | ethyl hexanoate [mitochondrion] <-> ethyl hexanoate [cytoplasm] | several | - | - | -
r_4635: ethyl octanoate transport, mitochondrial | ethyl octanoate [mitochondrion] <-> ethyl octanoate [cytoplasm] | several | - | - | -
r_4636: ethyl butanoate transport, mitochondrial | ethyl butanoate [mitochondrion] <-> ethyl butanoate [cytoplasm] | several | - | - | -
r_4637: hexyl acetate transport, mitochondrial | hexyl acetate [mitochondrion] -> hexyl acetate [cytoplasm] | several | - | - | -
r_4638: ethyl decanoate transport, mitochondrial | ethyl decanoate [mitochondrion] -> ethyl decanoate [cytoplasm] | several | - | - | -
r_4650: ethyl acetate transport, mitochondrial | ethyl acetate [mitochondrion] -> ethyl acetate [cytoplasm] | several | - | - | -
r_4655: 1-propyl alcohol transport, mitochondrial | propanol [mitochondrion] <-> propanol [cytoplasm] | several | - | - | -
r_4664: methionol transport, mitochondrial | methionol [mitochondrion] <-> methionol [cytoplasm] | several | - | - | -
r_4673: tyrosol transport, mitochondrial | tyrosol [mitochondrion] <-> tyrosol [cytoplasm] | several | - | - | -
r_4697: ethyl propionate transport, mitochondrial | ethyl propionate [mitochondrion] <-> ethyl propionate [cytoplasm] | several | - | - | -
r_4745: polyphosphate transport, c-m | H+ [cytoplasm] + polyphosphate [cytoplasm] <-> H+ [mitochondrion] + polyphosphate [mitochondrion] | several | - | - | -
r_1099: 2-oxoadipate and 2-oxoglutarate transport | 2-oxoadipic acid [mitochondrion] + 2-oxoglutarate [cytoplasm] <-> 2-oxoadipic acid [cytoplasm] + 2-oxoglutarate [mitochondrion] | several | - | ODC2 or ODC1 | 16844075, 11013234
r_1112: AKG transporter, mitochonrial | 2-oxoglutarate [cytoplasm] + citrate [mitochondrion] <-> 2-oxoglutarate [mitochondrion] + citrate [cytoplasm] | several | - | YHM2 | 20371607
r_2132: oxoglutarate/malate exchange | (S)-malate [cytoplasm] + 2-oxoglutarate [mitochondrion] -> (S)-malate [mitochondrion] + 2-oxoglutarate [cytoplasm] | several | - | ODC2 or ODC1 | 16844075
r_1127: citrate transport | citrate [cytoplasm] + phosphoenolpyruvate [mitochondrion] <-> citrate [mitochondrion] + phosphoenolpyruvate [cytoplasm] | several | - | CTP1 | -